Nucleotide metabolism - Arsenophonus endosymbiont of Aphis craccivora
KEGG pathway aed01232
Organism: Arsenophonus endosymbiont of Aphis craccivora (Prokaryotes > Bacteria > Enterobacteria > Arsenophonus)
Genes are placed on KEGG's reference pathway by orthology. The organism may not use every step.
Class: Pathway map

Deoxyribonucleotide biosynthesis, ADP/GDP/CDP/UDP => dATP/dGTP/dCTP/dUTP (module M00053, complete in this genome):
Step 1: ADP => dADP. dADP + Thioredoxin disulfide + H2O <=> Thioredoxin + ADP (R02017, EC 1.17.4.1). Catalysed by ribonucleoside-diphosphate reductase alpha chain: nrdA (E3U36_06220); ribonucleoside-diphosphate reductase beta chain: nrdB (E3U36_06215).
Step 2: dADP <=> dATP. ATP + dADP <=> ADP + dATP (R01137, EC 2.7.4.6). Catalysed by nucleoside-diphosphate kinase: E3U36_03005.
Step 3: New starting compound: GDP => dGDP. dGDP + Thioredoxin disulfide + H2O <=> GDP + Thioredoxin (R02019, EC 1.17.4.1). Catalysed by ribonucleoside-diphosphate reductase alpha chain: nrdA; ribonucleoside-diphosphate reductase beta chain: nrdB.
Step 4: dGDP <=> dGTP. ATP + dGDP <=> ADP + dGTP (R01857, EC 2.7.4.6). Catalysed by nucleoside-diphosphate kinase: E3U36_03005.
Step 5: New starting compound: CDP => dCDP. dCDP + Thioredoxin disulfide + H2O <=> Thioredoxin + CDP (R02024, EC 1.17.4.1). Catalysed by ribonucleoside-diphosphate reductase alpha chain: nrdA; ribonucleoside-diphosphate reductase beta chain: nrdB.
Step 6: dCDP <=> dCTP. ATP + dCDP <=> ADP + dCTP (R02326, EC 2.7.4.6). Catalysed by nucleoside-diphosphate kinase: E3U36_03005.
Step 7: New starting compound: UDP <=> dUDP. dUDP + Thioredoxin disulfide + H2O <=> Thioredoxin + UDP (R02018, EC 1.17.4.1). Catalysed by ribonucleoside-diphosphate reductase alpha chain: nrdA; ribonucleoside-diphosphate reductase beta chain: nrdB.
Step 8: dUDP <=> dUTP. ATP + dUDP <=> ADP + dUTP (R02331, EC 2.7.4.6). Catalysed by nucleoside-diphosphate kinase: E3U36_03005.

Pyrimidine deoxyribonucleotide biosynthesis, UDP => dTTP (module M00938, complete in this genome):
Step 1: UDP <=> dUDP. Reaction R02018 (nrdA, nrdB), as in step 7 of module M00053.
Step 2: dUDP <=> dUTP. Reaction R02331 (E3U36_03005), as in step 8 of module M00053.
Step 3: dUTP => dUMP. dUTP + H2O <=> dUMP + Diphosphate (R02100, EC 3.6.1.23). Catalysed by dUTP diphosphatase: E3U36_08510.
Step 4: dUMP => dTMP. dUMP + 5,10-Methylenetetrahydrofolate <=> Dihydrofolate + dTMP (R02101, EC 2.1.1.45). Catalysed by thymidylate synthase: E3U36_08325.
Step 5: dTMP => dTDP. ATP + dTMP <=> ADP + dTDP (R02094, EC 2.7.4.9). Catalysed by dTMP kinase: E3U36_04725.
Step 6: dTDP <=> dTTP. ATP + dTDP <=> ADP + dTTP (R02093, EC 2.7.4.6). Catalysed by nucleoside-diphosphate kinase: E3U36_03005.

Guanine ribonucleotide biosynthesis, IMP => GDP,GTP (module M00050, complete in this genome):
Step 1: IMP => Xanthosine 5'-phosphate. IMP + NAD+ + H2O <=> Xanthosine 5'-phosphate + NADH + H+ (R01130, EC 1.1.1.205). Catalysed by IMP dehydrogenase: guaB (E3U36_10040).
Step 2: Xanthosine 5'-phosphate => GMP. ATP + Xanthosine 5'-phosphate + Ammonia <=> AMP + Diphosphate + GMP (R01230, EC 6.3.5.2). Catalysed by GMP synthase (glutamine-hydrolysing): guaA (E3U36_10035). Alternatively: ATP + Xanthosine 5'-phosphate + L-Glutamine + H2O <=> AMP + Diphosphate + GMP + L-Glutamate (R01231, EC 6.3.5.2). Catalysed by GMP synthase (glutamine-hydrolysing): guaA.
Step 3: GMP <=> GDP. ATP + GMP <=> ADP + GDP (R00332, EC 2.7.4.8). Catalysed by guanylate kinase: E3U36_08785.
Step 4: GDP <=> GTP. ATP + GDP <=> ADP + GTP (R00330, EC 2.7.4.6). Catalysed by nucleoside-diphosphate kinase: E3U36_03005.

Pyrimidine ribonucleotide biosynthesis, UMP => UDP/UTP,CDP/CTP (module M00052, complete in this genome):
Step 1: UMP <=> UDP. ATP + UMP <=> ADP + UDP (R00158, EC 2.7.4.22). Catalysed by uridylate kinase: pyrH (E3U36_11715).
Step 2: UDP <=> UTP. ATP + UDP <=> ADP + UTP (R00156, EC 2.7.4.6). Catalysed by nucleoside-diphosphate kinase: E3U36_03005.
Step 3: UTP => CTP. ATP + UTP + Ammonia <=> ADP + Orthophosphate + CTP (R00571, EC 6.3.4.2). Catalysed by CTP synthase: pyrG (E3U36_11470). Alternatively: ATP + UTP + L-Glutamine + H2O <=> ADP + Orthophosphate + CTP + L-Glutamate (R00573, EC 6.3.4.2). Catalysed by CTP synthase: pyrG.
Step 4: CTP <=> CDP. ATP + CDP <=> ADP + CTP (R00570, EC 2.7.4.6). Catalysed by nucleoside-diphosphate kinase: E3U36_03005.

Adenine ribonucleotide biosynthesis, IMP => ADP,ATP (module M00049, complete in this genome):
Step 1: IMP => N6-(1,2-Dicarboxyethyl)-AMP. GTP + IMP + L-Aspartate <=> GDP + Orthophosphate + N6-(1,2-Dicarboxyethyl)-AMP (R01135, EC 6.3.4.4). Catalysed by adenylosuccinate synthase: E3U36_06955.
Step 2: N6-(1,2-Dicarboxyethyl)-AMP => AMP. N6-(1,2-Dicarboxyethyl)-AMP <=> Fumarate + AMP (R01083, EC 4.3.2.2). Catalysed by adenylosuccinate lyase: purB (E3U36_09060).
Step 3: AMP <=> ADP. ATP + AMP <=> 2 ADP (R00127, EC 2.7.4.3). Catalysed by adenylate kinase: E3U36_11065.
Step 4: ADP <=> ATP. ATP + NDP <=> ADP + Nucleoside triphosphate (R00331, EC 2.7.4.6). Catalysed by nucleoside-diphosphate kinase: E3U36_03005.

Adenine ribonucleotide degradation, AMP => Urate (module M00958, partly present):
Step 1: AMP => IMP. Reaction R00181. No gene is listed for this step.
Step 2: IMP => Inosine. IMP + H2O <=> Inosine + Orthophosphate (R01126, EC 3.1.3.5). Catalysed by 5'/3'-nucleotidase: surE (E3U36_07525).
Step 3: From the substrate of step 1: AMP => Adenosine. AMP + H2O <=> Adenosine + Orthophosphate (R00183, EC 3.1.3.5). Catalysed by 5'/3'-nucleotidase: surE.
Step 4: Adenosine => Inosine. Adenosine + H2O <=> Inosine + Ammonia (R01560, EC 3.5.4.4). Catalysed by purine-nucleoside/S-methyl-5'-thioadenosine phosphorylase / adenosine deaminase: pgeF (E3U36_01915).
Step 5: Inosine <=> Hypoxanthine. Inosine + Orthophosphate <=> Hypoxanthine + alpha-D-Ribose 1-phosphate (R01863, EC 2.4.2.1). Catalysed by purine-nucleoside phosphorylase: deoD (E3U36_06475); purine-nucleoside/S-methyl-5'-thioadenosine phosphorylase / adenosine deaminase: pgeF.
Step 6: Hypoxanthine => Xanthine. Reaction R01768 or R01769. No gene is listed for this step.
Step 7: Xanthine => Urate. Reaction R02103 or R02107. No gene is listed for this step.

Guanine ribonucleotide degradation, GMP => Urate (module M00959, partly present):
Step 1: GMP => Guanosine. GMP + H2O <=> Guanosine + Orthophosphate (R01227, EC 3.1.3.5). Catalysed by 5'/3'-nucleotidase: surE.
Step 2: Guanosine <=> Guanine. Guanosine + Orthophosphate <=> Guanine + alpha-D-Ribose 1-phosphate (R02147, EC 2.4.2.1). Catalysed by purine-nucleoside phosphorylase: deoD; purine-nucleoside/S-methyl-5'-thioadenosine phosphorylase / adenosine deaminase: pgeF.
Step 3: Guanine => Xanthine. Reaction R01676. No gene is listed for this step.
Step 4: Xanthine => Urate. Reaction R02103 or R02107. No gene is listed for this step.

Further reactions:
  Adenine <=> AMP. AMP + Diphosphate <=> Adenine + 5-Phospho-alpha-D-ribose 1-diphosphate (R00190, EC 2.4.2.7). Catalysed by adenine phosphoribosyltransferase: E3U36_11090.
  Hypoxanthine => IMP. IMP + Diphosphate <=> Hypoxanthine + 5-Phospho-alpha-D-ribose 1-diphosphate (R01132, EC 2.4.2.8). Catalysed by hypoxanthine phosphoribosyltransferase: hpt (E3U36_07420).
  dGTP => Deoxyguanosine. dGTP + H2O <=> Deoxyguanosine + Triphosphate (R01856, EC 3.1.5.1). Catalysed by dGTPase: E3U36_11495.
  dGMP => Deoxyguanosine. dGMP + H2O <=> Deoxyguanosine + Orthophosphate (R01968, EC 3.1.3.5, 3.1.3.89). Catalysed by 5'/3'-nucleotidase: surE; 5'-deoxynucleotidase: E3U36_08050.
  Deoxyguanosine <=> Guanine. Deoxyguanosine + Orthophosphate <=> Guanine + 2-Deoxy-D-ribose 1-phosphate (R01969, EC 2.4.2.1). Catalysed by purine-nucleoside phosphorylase: deoD.
  Guanine => GMP. GMP + Diphosphate <=> Guanine + 5-Phospho-alpha-D-ribose 1-diphosphate (R01229, EC 2.4.2.22, 2.4.2.8). Catalysed by hypoxanthine phosphoribosyltransferase: hpt; xanthine phosphoribosyltransferase: E3U36_01695.
  dGMP <=> dGDP. ATP + dGMP <=> ADP + dGDP (R02090, EC 2.7.4.8). Catalysed by guanylate kinase: E3U36_08785.
  UMP => Uridine. UMP + H2O <=> Uridine + Orthophosphate (R00963, EC 3.1.3.5). Catalysed by 5'/3'-nucleotidase: surE.
  CMP => Cytidine. CMP + H2O <=> Cytidine + Orthophosphate (R00511, EC 3.1.3.5). Catalysed by 5'/3'-nucleotidase: surE.
  CMP <=> CDP. ATP + CMP <=> ADP + CDP (R00512, EC 2.7.4.25). Catalysed by CMP/dCMP kinase: E3U36_07385.
  dUMP => dUDP. ATP + dUMP <=> ADP + dUDP (R02098, EC 2.7.4.9). Catalysed by dTMP kinase: E3U36_04725.
  dUMP => Deoxyuridine. dUMP + H2O <=> Deoxyuridine + Orthophosphate (R02102, EC 3.1.3.5, 3.1.3.89). Catalysed by 5'/3'-nucleotidase: surE; 5'-deoxynucleotidase: E3U36_08050.
  Deoxyuridine => dUMP. ATP + Deoxyuridine <=> ADP + dUMP (R02099, EC 2.7.1.21). Catalysed by thymidine kinase: E3U36_10770.
  dCMP => Deoxycytidine. dCMP + H2O <=> Deoxycytidine + Orthophosphate (R01664, EC 3.1.3.5, 3.1.3.89). Catalysed by 5'/3'-nucleotidase: surE; 5'-deoxynucleotidase: E3U36_08050.
  dCMP <=> dCDP. ATP + dCMP <=> ADP + dCDP (R01665, EC 2.7.4.25). Catalysed by CMP/dCMP kinase: E3U36_07385.
  dCTP => dUTP. dCTP + H2O <=> dUTP + Ammonia (R02325, EC 3.5.4.13). Catalysed by dCTP deaminase: E3U36_10355.
  dTMP => Thymidine. dTMP + H2O <=> Thymidine + Orthophosphate (R01569, EC 3.1.3.5, 3.1.3.89). Catalysed by 5'/3'-nucleotidase: surE; 5'-deoxynucleotidase: E3U36_08050.
  Thymidine => dTMP. ATP + Thymidine <=> ADP + dTMP (R01567, EC 2.7.1.21). Catalysed by thymidine kinase: E3U36_10770.
  dTTP => dTMP. dTTP + H2O <=> dTMP + Diphosphate (R11323, EC 3.6.1.9, 3.6.1.-). Catalysed by nucleoside triphosphate diphosphatase: mazG (E3U36_11475); nucleoside triphosphate pyrophosphatase: E3U36_09390.
  Adenosine <=> Adenine. Adenosine + Orthophosphate <=> Adenine + alpha-D-Ribose 1-phosphate (R01561, EC 2.4.2.1). Catalysed by purine-nucleoside phosphorylase: deoD; purine-nucleoside/S-methyl-5'-thioadenosine phosphorylase / adenosine deaminase: pgeF.
  Xanthine => Xanthosine 5'-phosphate. Xanthosine 5'-phosphate + Diphosphate <=> Xanthine + 5-Phospho-alpha-D-ribose 1-diphosphate (R02142, EC 2.4.2.22, 2.4.2.8). Catalysed by hypoxanthine phosphoribosyltransferase: hpt; xanthine phosphoribosyltransferase: E3U36_01695.
  Xanthosine 5'-phosphate => Xanthosine. Xanthosine 5'-phosphate + H2O <=> Xanthosine + Orthophosphate (R02719, EC 3.1.3.5). Catalysed by 5'/3'-nucleotidase: surE.
  Xanthosine <=> Xanthine. Xanthosine + Orthophosphate <=> Xanthine + alpha-D-Ribose 1-phosphate (R02297, EC 2.4.2.1). Catalysed by purine-nucleoside phosphorylase: deoD.
  ATP => AMP. ATP + H2O <=> AMP + Diphosphate (R00087, EC 3.6.1.9). Catalysed by nucleoside triphosphate diphosphatase: mazG.
  GTP => GMP. GTP + H2O <=> GMP + Diphosphate (R00426, EC 3.6.1.9). Catalysed by nucleoside triphosphate diphosphatase: mazG.
  UTP => UMP. UTP + H2O <=> UMP + Diphosphate (R00662, EC 3.6.1.9, 3.6.1.-). Catalysed by nucleoside triphosphate diphosphatase: mazG; nucleoside triphosphate pyrophosphatase: E3U36_09390.
  CTP => CMP. CTP + H2O <=> CMP + Diphosphate (R00515, EC 3.6.1.9, 3.6.1.-). Catalysed by nucleoside triphosphate diphosphatase: mazG; nucleoside triphosphate pyrophosphatase: E3U36_09390.
  XTP => Xanthosine 5'-phosphate. XTP + H2O <=> Xanthosine 5'-phosphate + Diphosphate (R02720, EC 3.6.1.66). Catalysed by XTP/dITP diphosphohydrolase: rdgB (E3U36_08920).
  dIDP <=> dITP. ATP + dIDP <=> ADP + dITP (R03530, EC 2.7.4.6). Catalysed by nucleoside-diphosphate kinase: E3U36_03005.
  dITP => 2'-Deoxyinosine 5'-phosphate. dITP + H2O <=> 2'-Deoxyinosine 5'-phosphate + Diphosphate (R03531, EC 3.6.1.66). Catalysed by XTP/dITP diphosphohydrolase: rdgB.
  2'-Deoxyinosine 5'-phosphate => Deoxyinosine. 2'-Deoxyinosine 5'-phosphate + H2O <=> Deoxyinosine + Orthophosphate (R12958, EC 3.1.3.5, 3.1.3.89). Catalysed by 5'/3'-nucleotidase: surE; 5'-deoxynucleotidase: E3U36_08050.
  Deoxyinosine <=> Hypoxanthine. Deoxyinosine + Orthophosphate <=> Hypoxanthine + 2-Deoxy-D-ribose 1-phosphate (R02748, EC 2.4.2.1). Catalysed by purine-nucleoside phosphorylase: deoD.
  IDP <=> ITP. ATP + IDP <=> ADP + ITP (R00722, EC 2.7.4.6). Catalysed by nucleoside-diphosphate kinase: E3U36_03005.
  dAMP <=> dADP. ATP + dAMP <=> ADP + dADP (R01547, EC 2.7.4.3). Catalysed by adenylate kinase: E3U36_11065.
  dAMP => Deoxyadenosine. dAMP + H2O <=> Deoxyadenosine + Orthophosphate (R02088, EC 3.1.3.5, 3.1.3.89). Catalysed by 5'/3'-nucleotidase: surE; 5'-deoxynucleotidase: E3U36_08050.
  Deoxyadenosine <=> Adenine. Deoxyadenosine + Orthophosphate <=> Adenine + 2-Deoxy-D-ribose 1-phosphate (R02557, EC 2.4.2.1). Catalysed by purine-nucleoside phosphorylase: deoD.

Modules complete in this genome:
  Adenine ribonucleotide biosynthesis, IMP => ADP,ATP (M00049)
  Guanine ribonucleotide biosynthesis, IMP => GDP,GTP (M00050)
  Pyrimidine ribonucleotide biosynthesis, UMP => UDP/UTP,CDP/CTP (M00052)
  Deoxyribonucleotide biosynthesis, ADP/GDP/CDP/UDP => dATP/dGTP/dCTP/dUTP (M00053)
  Pyrimidine deoxyribonucleotide biosynthesis, UDP => dTTP (M00938)
